Dicarboxylic acid biosynthesis (C12DCA) in Yarrowia lipolytica
Subsystem of Genome-scale model of Yarrowia lipolytica W29 (yhong075-sketch/iyali26_gem), a genome-scale metabolic model of Yarrowia lipolytica. It holds 3 reactions and 8 genes.

1. Aldehyde dehydrogenase (hydroxy-dodecanoate)
   H2O + NAD + omega-oxo-dodecanoate => H+_p+1 + NADH + Dodecanedioate  (cytoplasm)
   Genes: YALI1_B02194g and YALI1_E18480g and COBRAProtein947 and YALI1_F31215g

2. Dodecanoate hydroxylase, EC 1.6.2.4
   H+_p+1 + NADPH + oxygen + laurate => H2O + NADP(+)_C21H28N7O17P3 + omega-hydroxy-dodecanoate  (cytoplasm)
   Genes: COBRAProtein940 and YALI1_F02132g and YALI1_D05474g

3. Fatty alcohol oxidase (dodecanoate), EC 1.1.3.13
   oxygen + omega-hydroxy-dodecanoate => hydrogen peroxide + omega-oxo-dodecanoate  (cytoplasm)
   Genes: YALI1_B18572g

Genes: YALI1_B02194g, YALI1_E18480g, COBRAProtein947, YALI1_F31215g, COBRAProtein940, YALI1_F02132g, YALI1_D05474g, YALI1_B18572g